blankName (saracardoso/Metabolic_Models): Fatty acid activation (endoplasmic reticular)
Organism: Homo sapiens
55 reactions and 11 genes.

1. MAR02942, EC 6.2.1.3
   AMP + lauroyl-CoA + PPi -> ATP + CoA + lauric acid  (endoplasmic reticulum)
   Genes: ACSL4 or ACSBG1 or ACSL3 or ACSBG2 or SLC27A2 or ACSL1 or ACSL6 or ACSL5 or MEIKIN Closed in the default model.

2. MAR02943, EC 6.2.1.3
   AMP + PPi + tridecanoyl-CoA -> ATP + CoA + tridecylic acid  (endoplasmic reticulum)
   Genes: ACSL4 or ACSBG1 or ACSL3 or ACSBG2 or SLC27A2 or ACSL1 or ACSL6 or ACSL5 or MEIKIN Closed in the default model.

3. MAR02944, EC 6.2.1.3
   AMP + myristoyl-CoA + PPi -> ATP + CoA + myristic acid  (endoplasmic reticulum)
   Genes: ACSL4 or ACSBG1 or ACSL3 or ACSBG2 or SLC27A2 or ACSL1 or ACSL6 or ACSL5 or MEIKIN Closed in the default model.

4. MAR02945, EC 6.2.1.3
   5-tetradecenoyl-CoA + AMP + PPi -> ATP + CoA + physeteric acid  (endoplasmic reticulum)
   Genes: ACSL4 or ACSBG1 or ACSL3 or ACSBG2 or SLC27A2 or ACSL1 or ACSL6 or ACSL5 or MEIKIN Closed in the default model.

5. MAR02946, EC 6.2.1.3
   (9E)-tetradecenoic acid + ATP + CoA -> (9E)-tetradecenoyl-CoA + AMP + PPi  (endoplasmic reticulum)
   Genes: ACSL4 or ACSBG1 or ACSL3 or ACSBG2 or SLC27A2 or ACSL1 or ACSL6 or ACSL5 or MEIKIN Closed in the default model.

6. MAR02947, EC 6.2.1.3
   (7Z)-tetradecenoic acid + ATP + CoA -> (7Z)-tetradecenoyl-CoA + AMP + PPi  (endoplasmic reticulum)
   Genes: ACSL4 or ACSBG1 or ACSL3 or ACSBG2 or SLC27A2 or ACSL1 or ACSL6 or ACSL5 or MEIKIN Closed in the default model.

7. MAR02948, EC 6.2.1.3
   AMP + pentadecanoyl-CoA + PPi -> ATP + CoA + pentadecylic acid  (endoplasmic reticulum)
   Genes: ACSL4 or ACSBG1 or ACSL3 or ACSBG2 or SLC27A2 or ACSL1 or ACSL6 or ACSL5 or MEIKIN Closed in the default model.

8. MAR02949, EC 6.2.1.3
   AMP + palmitoyl-CoA + PPi -> ATP + CoA + palmitate  (endoplasmic reticulum)
   Genes: ACSL4 or ACSBG1 or ACSL3 or ACSBG2 or SLC27A2 or ACSL1 or ACSL6 or ACSL5 or MEIKIN
   Evidence: PMID 8584017, 10548543, 17379924, 17681178, 10548543
   KEGG R01280; MetaNetX MNXR99153 Closed in the default model.

9. MAR02951, EC 6.2.1.3
   7-hexadecenoyl-CoA + AMP + PPi -> 7-palmitoleic acid + ATP + CoA  (endoplasmic reticulum)
   Genes: ACSL4 or ACSBG1 or ACSL3 or ACSBG2 or SLC27A2 or ACSL1 or ACSL6 or ACSL5 or MEIKIN Closed in the default model.

10. MAR02952, EC 6.2.1.3
   AMP + palmitoleoyl-CoA + PPi -> ATP + CoA + palmitolate  (endoplasmic reticulum)
   Genes: ACSL4 or ACSBG1 or ACSL3 or ACSBG2 or SLC27A2 or ACSL1 or ACSL6 or ACSL5 or MEIKIN
   Evidence: PMID 8584017, 9784915, 10479480
   MetaNetX MNXR99156 Closed in the default model.

11. MAR02954, EC 6.2.1.3
   AMP + heptadecanoyl-CoA + PPi -> ATP + CoA + margaric acid  (endoplasmic reticulum)
   Genes: ACSL4 or ACSBG1 or ACSL3 or ACSBG2 or SLC27A2 or ACSL1 or ACSL6 or ACSL5 or MEIKIN Closed in the default model.

12. MAR02955, EC 6.2.1.3
   (10Z)-heptadecenoic acid + ATP + CoA -> (10Z)-heptadecenoyl-CoA + AMP + PPi  (endoplasmic reticulum)
   Genes: ACSL4 or ACSBG1 or ACSL3 or ACSBG2 or SLC27A2 or ACSL1 or ACSL6 or ACSL5 or MEIKIN Closed in the default model.

13. MAR02956, EC 6.2.1.3
   9-heptadecenoyl-CoA + AMP + PPi -> 9-heptadecylenic acid + ATP + CoA  (endoplasmic reticulum)
   Genes: ACSL4 or ACSBG1 or ACSL3 or ACSBG2 or SLC27A2 or ACSL1 or ACSL6 or ACSL5 or MEIKIN Closed in the default model.

14. MAR02957, EC 6.2.1.3
   AMP + PPi + stearoyl-CoA -> ATP + CoA + stearate  (endoplasmic reticulum)
   Genes: ACSL4 or ACSBG1 or ACOT2 or ACSL3 or ACSBG2 or SLC27A2 or ACSL1 or ACSL6 or ACOT4 or ACSL5 or MEIKIN
   Evidence: PMID 8584017 Closed in the default model.

15. MAR02959, EC 6.2.1.3
   ATP + CoA + oleate -> AMP + oleoyl-CoA + PPi  (endoplasmic reticulum)
   Genes: ACSL4 or ACSBG1 or ACSL3 or ACSBG2 or SLC27A2 or ACSL1 or ACSL6 or ACSL5 or MEIKIN
   Evidence: PMID 8584017
   MetaNetX MNXR99168 Closed in the default model.

16. MAR02961, EC 6.2.1.3
   (9E)-octadecenoyl-CoA + AMP + PPi -> ATP + CoA + elaidate  (endoplasmic reticulum)
   Genes: ACSL4 or ACSBG1 or ACSL3 or ACSBG2 or SLC27A2 or ACSL1 or ACSL6 or ACSL5 or MEIKIN Closed in the default model.

17. MAR02962, EC 6.2.1.3
   (13Z)-octadecenoic acid + ATP + CoA -> (13Z)-octadecenoyl-CoA + AMP + PPi  (endoplasmic reticulum)
   Genes: ACSL4 or ACSBG1 or ACSL3 or ACSBG2 or SLC27A2 or ACSL1 or ACSL6 or ACSL5 or MEIKIN Closed in the default model.

18. MAR02963, EC 6.2.1.3
   AMP + cis-vaccenoyl-CoA + PPi -> ATP + cis-vaccenic acid + CoA  (endoplasmic reticulum)
   Genes: ACSL4 or ACSBG1 or ACSL3 or ACSBG2 or SLC27A2 or ACSL1 or ACSL6 or ACSL5 or MEIKIN Closed in the default model.

19. MAR02964, EC 6.2.1.3
   (6Z,9Z)-octadecadienoic acid + ATP + CoA -> (6Z,9Z)-octadecadienoyl-CoA + AMP + PPi  (endoplasmic reticulum)
   Genes: ACSL4 or ACSBG1 or ACSL3 or ACSBG2 or SLC27A2 or ACSL1 or ACSL6 or ACSL5 or MEIKIN Closed in the default model.

20. MAR02965, EC 6.2.1.3
   AMP + nonadecanoyl-CoA + PPi -> ATP + CoA + nonadecylic acid  (endoplasmic reticulum)
   Genes: ACSL4 or ACSBG1 or ACSL3 or ACSBG2 or SLC27A2 or ACSL1 or ACSL6 or ACSL5 or MEIKIN Closed in the default model.

21. MAR02966, EC 6.2.1.3
   AMP + eicosanoyl-CoA + PPi -> ATP + CoA + eicosanoate  (endoplasmic reticulum)
   Genes: ACSL4 or ACSBG1 or ACSL3 or ACSBG2 or SLC27A2 or ACSL1 or ACSL6 or ACSL5 or MEIKIN
   Rhea 46211, 46208 Closed in the default model.

22. MAR02967, EC 6.2.1.3
   (11Z)-eicosenoyl-CoA + AMP + PPi -> ATP + cis-gondoic acid + CoA  (endoplasmic reticulum)
   Genes: ACSL4 or ACSBG1 or ACSL3 or ACSBG2 or SLC27A2 or ACSL1 or ACSL6 or ACSL5 or MEIKIN Closed in the default model.

23. MAR02968, EC 6.2.1.3
   (13Z)-eicosenoic acid + ATP + CoA -> (13Z)-eicosenoyl-CoA + AMP + PPi  (endoplasmic reticulum)
   Genes: ACSL4 or ACSBG1 or ACSL3 or ACSBG2 or SLC27A2 or ACSL1 or ACSL6 or ACSL5 or MEIKIN Closed in the default model.

24. MAR02969, EC 6.2.1.3
   9-eicosenoic acid + ATP + CoA -> 9-eicosenoyl-CoA + AMP + PPi  (endoplasmic reticulum)
   Genes: ACSL4 or ACSBG1 or ACSL3 or ACSBG2 or SLC27A2 or ACSL1 or ACSL6 or ACSL5 or MEIKIN Closed in the default model.

25. MAR02970, EC 6.2.1.3
   (8Z,11Z)-eicosadienoyl-CoA + AMP + PPi -> 8,11-eicosadienoic acid + ATP + CoA  (endoplasmic reticulum)
   Genes: ACSL4 or ACSBG1 or ACSL3 or ACSBG2 or SLC27A2 or ACSL1 or ACSL6 or ACSL5 or MEIKIN Closed in the default model.

26. MAR02971, EC 6.2.1.3
   (5Z,8Z,11Z)-eicosatrienoyl-CoA + AMP + PPi -> ATP + CoA + mead acid  (endoplasmic reticulum)
   Genes: ACSL4 or ACSBG1 or ACSL3 or ACSBG2 or SLC27A2 or ACSL1 or ACSL6 or ACSL5 or MEIKIN Closed in the default model.

27. MAR02972, EC 6.2.1.3
   AMP + heneicosanoyl-CoA + PPi -> ATP + CoA + henicosanoic acid  (endoplasmic reticulum)
   Genes: ACSL4 or ACSBG1 or ACSL3 or ACSBG2 or SLC27A2 or ACSL1 or ACSL6 or ACSL5 or MEIKIN Closed in the default model.

28. MAR02973, EC 6.2.1.3
   AMP + docosanoyl-CoA + PPi -> ATP + behenic acid + CoA  (endoplasmic reticulum)
   Genes: ACSL4 or ACSBG1 or ACSL3 or ACSBG2 or SLC27A2 or ACSL1 or ACSL6 or ACSL5 or MEIKIN Closed in the default model.

29. MAR02974, EC 6.2.1.3
   (13Z)-docosenoyl-CoA + AMP + PPi -> ATP + cis-erucic acid + CoA  (endoplasmic reticulum)
   Genes: ACSL4 or ACSBG1 or ACSL3 or ACSBG2 or SLC27A2 or ACSL1 or ACSL6 or ACSL5 or MEIKIN Closed in the default model.

30. MAR02975, EC 6.2.1.3
   (11Z)-docosenoyl-CoA + AMP + PPi -> ATP + cis-cetoleic acid + CoA  (endoplasmic reticulum)
   Genes: ACSL4 or ACSBG1 or ACSL3 or ACSBG2 or SLC27A2 or ACSL1 or ACSL6 or ACSL5 or MEIKIN Closed in the default model.

31. MAR02976, EC 6.2.1.3
   AMP + PPi + tricosanoyl-CoA -> ATP + CoA + tricosanoic acid  (endoplasmic reticulum)
   Genes: ACSL4 or ACSBG1 or ACSL3 or ACSBG2 or SLC27A2 or ACSL1 or ACSL6 or ACSL5 or MEIKIN Closed in the default model.

32. MAR02977, EC 6.2.1.3
   AMP + PPi + tetracosanoyl-CoA -> ATP + CoA + lignocerate  (endoplasmic reticulum)
   Genes: ACSL4 or ACSBG1 or ACSL3 or ACSBG2 or SLC27A2 or ACSL1 or ACSL6 or ACSL5 or MEIKIN Closed in the default model.

33. MAR02978, EC 6.2.1.3
   (15Z)-tetracosenoyl-CoA + AMP + PPi -> ATP + CoA + nervonic acid  (endoplasmic reticulum)
   Genes: ACSL4 or ACSBG1 or ACSL3 or ACSBG2 or SLC27A2 or ACSL1 or ACSL6 or ACSL5 or MEIKIN Closed in the default model.

34. MAR02979, EC 6.2.1.3
   AMP + hexacosanoyl-CoA + PPi -> ATP + cerotic acid + CoA  (endoplasmic reticulum)
   Genes: ACSL4 or ACSBG1 or ACSL3 or ACSBG2 or SLC27A2 or ACSL1 or ACSL6 or ACSL5 or MEIKIN Closed in the default model.

35. MAR02980, EC 6.2.1.3
   AMP + hexacosenoyl-CoA + PPi -> ATP + CoA + ximenic acid  (endoplasmic reticulum)
   Genes: ACSL4 or ACSBG1 or ACSL3 or ACSBG2 or SLC27A2 or ACSL1 or ACSL6 or ACSL5 or MEIKIN Closed in the default model.

36. MAR02981, EC 6.2.1.3
   AMP + linolenoyl-CoA + PPi -> ATP + CoA + linolenate  (endoplasmic reticulum)
   Genes: ACSL4 or ACSBG1 or ACSL3 or ACSBG2 or SLC27A2 or ACSL1 or ACSL6 or ACSL5 or MEIKIN Closed in the default model.

37. MAR02982, EC 6.2.1.3
   (6Z,9Z,12Z,15Z)-octadecatetraenoyl-CoA + AMP + PPi -> ATP + CoA + stearidonic acid  (endoplasmic reticulum)
   Genes: ACSL4 or ACSBG1 or ACSL3 or ACSBG2 or SLC27A2 or ACSL1 or ACSL6 or ACSL5 or MEIKIN Closed in the default model.

38. MAR02983, EC 6.2.1.3
   (8Z,11Z,14Z,17Z)-eicosatetraenoyl-CoA + AMP + PPi -> ATP + CoA + omega-3-arachidonic acid  (endoplasmic reticulum)
   Genes: ACSL4 or ACSBG1 or ACSL3 or ACSBG2 or SLC27A2 or ACSL1 or ACSL6 or ACSL5 or MEIKIN Closed in the default model.

39. MAR02984, EC 6.2.1.3
   (5Z,8Z,11Z,14Z,17Z)-eicosapentaenoyl-CoA + AMP + PPi -> ATP + CoA + EPA  (endoplasmic reticulum)
   Genes: ACSL4 or ACSBG1 or ACSL3 or ACSBG2 or SLC27A2 or ACSL1 or ACSL6 or ACSL5 or MEIKIN
   Evidence: PMID 10479480, 9784915, 10479480, 9784915 Closed in the default model.

40. MAR02985, EC 6.2.1.3
   (7Z,10Z,13Z,16Z,19Z)-docosapentaenoyl-CoA + AMP + PPi -> ATP + CoA + DPA  (endoplasmic reticulum)
   Genes: ACSL4 or ACSBG1 or ACSL3 or ACSBG2 or SLC27A2 or ACSL1 or ACSL6 or ACSL5 or MEIKIN Closed in the default model.

41. MAR02986, EC 6.2.1.3
   (9Z,12Z,15Z,18Z,21Z)-TPA + ATP + CoA -> (9Z,12Z,15Z,18Z,21Z)-tetracosapentaenoyl-CoA + AMP + PPi  (endoplasmic reticulum)
   Genes: ACSL4 or ACSBG1 or ACSL3 or ACSBG2 or SLC27A2 or ACSL1 or ACSL6 or ACSL5 or MEIKIN Closed in the default model.

42. MAR02987, EC 6.2.1.3
   (6Z,9Z,12Z,15Z,18Z,21Z)-THA + ATP + CoA -> (6Z,9Z,12Z,15Z,18Z,21Z)-tetracosahexaenoyl-CoA + AMP + PPi  (endoplasmic reticulum)
   Genes: ACSL4 or ACSBG1 or ACSL3 or ACSBG2 or SLC27A2 or ACSL1 or ACSL6 or ACSL5 or MEIKIN
   Evidence: PMID 9784915, 9784915 Closed in the default model.

43. MAR02988, EC 6.2.1.3
   (4Z,7Z,10Z,13Z,16Z,19Z)-docosahexaenoyl-CoA + AMP + PPi -> ATP + CoA + DHA  (endoplasmic reticulum)
   Genes: ACSL4 or ACSBG1 or ACSL3 or ACSBG2 or SLC27A2 or ACSL1 or ACSL6 or ACSL5 or MEIKIN Closed in the default model.

44. MAR02989, EC 6.2.1.3
   (11Z,14Z,17Z)-eicosatrienoic acid + ATP + CoA -> (11Z,14Z,17Z)-eicosatrienoyl-CoA + AMP + PPi  (endoplasmic reticulum)
   Genes: ACSL4 or ACSBG1 or ACSL3 or ACSBG2 or SLC27A2 or ACSL1 or ACSL6 or ACSL5 or MEIKIN Closed in the default model.

45. MAR02990, EC 6.2.1.3
   13,16,19-docosatrienoic acid + ATP + CoA -> 13,16,19-docosatrienoyl-CoA + AMP + PPi  (endoplasmic reticulum)
   Genes: ACSL4 or ACSBG1 or ACSL3 or ACSBG2 or SLC27A2 or ACSL1 or ACSL6 or ACSL5 or MEIKIN Closed in the default model.

46. MAR02991, EC 6.2.1.3
   AMP + linoleoyl-CoA + PPi -> ATP + CoA + linoleate  (endoplasmic reticulum)
   Genes: ACSL4 or ACSBG1 or ACSL3 or ACSBG2 or SLC27A2 or ACSL1 or ACSL6 or ACSL5 or MEIKIN
   Evidence: PMID 8584017 Closed in the default model.

47. MAR02992, EC 6.2.1.3
   AMP + gamma-linolenoyl-CoA + PPi -> ATP + CoA + gamma-linolenate  (endoplasmic reticulum)
   Genes: ACSL4 or ACSBG1 or ACSL3 or ACSBG2 or SLC27A2 or ACSL1 or ACSL6 or ACSL5 or MEIKIN
   Evidence: PMID 8584017
   MetaNetX MNXR99177 Closed in the default model.

48. MAR02994, EC 6.2.1.3
   AMP + dihomo-gamma-linolenoyl-CoA + PPi -> ATP + CoA + dihomo-gamma-linolenate  (endoplasmic reticulum)
   Genes: ACSL4 or ACSBG1 or ACSL3 or ACSBG2 or SLC27A2 or ACSL1 or ACSL6 or ACSL5 or MEIKIN Closed in the default model.

49. MAR02996, EC 6.2.1.3
   AMP + arachidonyl-CoA + PPi -> arachidonate + ATP + CoA  (endoplasmic reticulum)
   Genes: ACSL4 or ACSBG1 or ACSL3 or ACSBG2 or SLC27A2 or ACSL1 or ACSL6 or ACSL5 or MEIKIN
   Evidence: PMID 8584017, 12525535, 11889465
   KEGG R01598 Closed in the default model.

50. MAR02998, EC 6.2.1.3
   (7Z,10Z,13Z,16Z)-docosatetraenoyl-CoA + AMP + PPi -> adrenic acid + ATP + CoA  (endoplasmic reticulum)
   Genes: ACSL4 or ACSBG1 or ACSL3 or ACSBG2 or SLC27A2 or ACSL1 or ACSL6 or ACSL5 or MEIKIN Closed in the default model.

51. MAR02999, EC 6.2.1.3
   (9Z,12Z,15Z,18Z)-TTA + ATP + CoA -> (9Z,12Z,15Z,18Z)-tetracosatetraenoyl-CoA + AMP + PPi  (endoplasmic reticulum)
   Genes: ACSL4 or ACSBG1 or ACSL3 or ACSBG2 or SLC27A2 or ACSL1 or ACSL6 or ACSL5 or MEIKIN Closed in the default model.

52. MAR03000, EC 6.2.1.3
   (6Z,9Z,12Z,15Z,18Z)-TPA + ATP + CoA -> (6Z,9Z,12Z,15Z,18Z)-tetracosapentaenoyl-CoA + AMP + PPi  (endoplasmic reticulum)
   Genes: ACSL4 or ACSBG1 or ACSL3 or ACSBG2 or SLC27A2 or ACSL1 or ACSL6 or ACSL5 or MEIKIN
   Evidence: PMID 10479480, 9784915, 10479480, 9784915 Closed in the default model.

53. MAR03001, EC 6.2.1.3
   (4Z,7Z,10Z,13Z,16Z)-DPA + ATP + CoA -> (4Z,7Z,10Z,13Z,16Z)-docosapentaenoyl-CoA + AMP + PPi  (endoplasmic reticulum)
   Genes: ACSL4 or ACSBG1 or ACSL3 or ACSBG2 or SLC27A2 or ACSL1 or ACSL6 or ACSL5 or MEIKIN Closed in the default model.

54. MAR03002, EC 6.2.1.3
   (11Z,14Z)-eicosadienoic acid + ATP + CoA -> (11Z,14Z)-eicosadienoyl-CoA + AMP + PPi  (endoplasmic reticulum)
   Genes: ACSL4 or ACSBG1 or ACSL3 or ACSBG2 or SLC27A2 or ACSL1 or ACSL6 or ACSL5 or MEIKIN Closed in the default model.

55. MAR03003, EC 6.2.1.3
   (13Z,16Z)-docosadienoic acid + ATP + CoA -> (13Z,16Z)-docosadienoyl-CoA + AMP + PPi  (endoplasmic reticulum)
   Genes: ACSL4 or ACSBG1 or ACSL3 or ACSBG2 or SLC27A2 or ACSL1 or ACSL6 or ACSL5 or MEIKIN Closed in the default model.